Nicotinate and nicotinamide metabolism in an organism or community that the file does not name
Subsystem of HOT1A3_2OrMore_gapfill_model_SEED_model (wosnat/HOT1A3-model), a genome-scale metabolic model of an organism or community that the file does not name. It holds 13 reactions and 15 genes.
The model file names no subsystems; reactions are grouped by the subsystem or pathway that their identifiers have in BiGG, VMH, KEGG or MetaCyc, so a group may be only a fragment of its pathway.

1. NADPH:NAD+ oxidoreductase (B-specific), EC 1.6.1.1, 1.6.1.2, 1.6.1.3
   NAD + NADPH → NADH + NADP  (cytosol_0)
   Genes: ACZ81_RS18900 or ACZ81_RS16255 or ACZ81_RS18905 or ACZ81_RS18910

2. ATP:NAD+ 2'-phosphotransferase, EC 2.7.1.23
   ATP + NAD ⇌ NADP + ADP + H+  (cytosol_0)
   Genes: ACZ81_RS06990

3. NAD+ phosphohydrolase, EC 3.6.1.22, 3.6.1.9
   H2O + NAD → AMP + 2 H+ + Nicotinamide ribonucleotide  (cytosol_0)
   Genes: ACZ81_RS03565 or ACZ81_RS18345

4. Nicotinamide ribonucleotide phosphohydrolase, EC 3.1.3.5
   H2O + Nicotinamide ribonucleotide → Phosphate + N-Ribosylnicotinamide  (cytosol_0)
   Genes: ACZ81_RS19360 or ACZ81_RS03135

5. Nicotinamide-D-ribonucleotide amidohydrolase, EC 3.5.1.42
   H2O + Nicotinamide ribonucleotide ⇌ NH3 + Nicotinate ribonucleotide  (cytosol_0)
   Genes: ACZ81_RS04590

6. Nicotinate D-ribonucleotide phosphohydrolase, EC 3.1.3.5
   H2O + Nicotinate ribonucleotide → Phosphate + Nicotinate D-ribonucleoside  (cytosol_0)
   Genes: ACZ81_RS19360 or ACZ81_RS03135

7. Deamino-NAD+ nucleotidohydrolase, EC 3.6.1.22, 3.6.1.9
   H2O + Deamido-NAD ⇌ AMP + 2 H+ + Nicotinate ribonucleotide  (cytosol_0)
   Genes: ACZ81_RS03565 or ACZ81_RS18345

8. ATP:nicotinamide-nucleotide adenylyltransferase, EC 2.7.7.1, 2.7.7.18
   ATP + Nicotinate ribonucleotide → PPi + Deamido-NAD  (cytosol_0)
   Genes: ACZ81_RS09325

9. deamido NAD plus ammonia ligase AMP forming, EC 6.3.1.5, 6.3.5.1
   ATP + NH3 + Deamido-NAD → NAD + PPi + AMP + 2 H+  (cytosol_0)
   Genes: ACZ81_RS13180

10. ATP:nicotinamide-nucleotide adenylyltransferase, EC 2.7.7.1, 2.7.7.18
   ATP + Nicotinamide ribonucleotide → NAD + PPi  (cytosol_0)
   Genes: ACZ81_RS09325

11. L aspartate oxygen oxidoreductase, EC 1.4.3.16
   O2 + L-Aspartate → H2O2 + H+ + Iminoaspartate  (cytosol_0)
   Genes: ACZ81_RS13140

12. glycerone phosphate iminosuccinate alkyltransferase cyclizing, EC 2.5.1.72
   Glycerone-phosphate + Iminoaspartate → 2 H2O + Phosphate + Quinolinate  (cytosol_0)
   Genes: ACZ81_RS06460

13. Nicotinate nucleotide pyrophosphate phosphoribosyltransferase carboxylating, EC 2.4.2.19
   H+ + PRPP + Quinolinate → CO2 + PPi + Nicotinate ribonucleotide  (cytosol_0)
   Genes: ACZ81_RS14680

Genes: ACZ81_RS18900, ACZ81_RS16255, ACZ81_RS18905, ACZ81_RS18910, ACZ81_RS06990, ACZ81_RS06460, ACZ81_RS19360, ACZ81_RS03135, ACZ81_RS03565, ACZ81_RS18345, ACZ81_RS04590, ACZ81_RS14680, ACZ81_RS09325, ACZ81_RS13140, ACZ81_RS13180